Glycerophospholipid metabolism in Colwellia psychrerythraea (strain 34H / ATCC BAA-681)
Subsystem of Path2Models BMID000000141798, a genome-scale metabolic model of Colwellia psychrerythraea (strain 34H / ATCC BAA-681). It holds 26 reactions and 31 genes.
The model assigns no subsystems; reactions are grouped by the KEGG pathway of their KEGG reaction, so a group may be only a fragment of its pathway. Arrows are two-way because the pipeline did not curate directions.

1. CDP-diacylglycerol:L-serine 3-phosphatidyltransferase, EC 2.7.8.8
   H(+) + CMP + 3-sn-phosphatidyl-L-serine <=> a CDP-diacylglycerol + L-serine  (intracellular)
   Genes: CPS_0926 or MetaCyc_GI48_926_MONOMER

2. CTP:phosphatidate cytidyltransferase, EC 2.7.7.41
   H(+) + diphosphate(3-) + a CDP-diacylglycerol <=> H(+) + a 1,2-diacylglycerol-3-phosphate + CTP(3-)  (intracellular)
   Genes: CPS_1558 or MetaCyc_GI48_1558_MONOMER

3. acyl-CoA:1-acyl-sn-glycerol-3-phosphate 2-O-acyltransferase, EC 2.3.1.51
   a 1,2-diacylglycerol-3-phosphate + CoA <=> 1-acyl-sn-glycerol 3-phosphate + acyl-CoA  (intracellular)
   Genes: CPS_1016 or CPS_4740 or MetaCyc_GI48_4741_MONOMER or MetaCyc_GI48_1016_MONOMER

4. acyl-CoA:sn-glycerol-3-phosphate 1-O-acyltransferase, EC 2.3.1.15
   CoA + 1-acyl-sn-glycerol 3-phosphate <=> acyl-CoA + sn-glycerol 3-phosphate(2-)  (intracellular)
   Genes: CPS_0133 or CPS_2295 or CPS_4339 or MetaCyc_GI48_2295_MONOMER or MetaCyc_GI48_4340_MONOMER or MetaCyc_GI48_133_MONOMER

5. sn-Glycero-3-phosphoethanolamine glycerophosphohydrolase, EC 3.1.4.2, 3.1.4.46
   H2O + sn-glycero-3-phosphoethanolamine zwitterion <=> H(+) + ethanolamine + sn-glycerol 3-phosphate(2-)  (intracellular)
   Genes: CPS_0915

6. L-1-phosphatidylethanolamine:L-serine phosphatidyltransferase, EC 2.7.8.29
   ethanolamine + 3-sn-phosphatidyl-L-serine <=> sn-glycero-3-phosphoethanolamine zwitterion + L-serine  (intracellular)
   Genes: CPS_4381

7. Phosphatidylethanolamine 2-acylhydrolase, EC 3.1.1.4
   H2O + sn-glycero-3-phosphoethanolamine zwitterion <=> H(+) + fatty acid anion + 1-acyl-sn-glycero-3-phosphoethanolamine  (intracellular)
   Genes: CPS_1960

8. Phosphatidylcholine 1-acylhydrolase, EC 3.1.1.32
   H(+) + 2-acylglycerophosphocholine + fatty acid anion <=> H(+) + a 1,2-diacyl-sn-glycero-3-phosphocholine + H2O  (intracellular)
   Genes: CPS_1960 or MetaCyc_GI48_1960_MONOMER

9. Phosphatidylcholine 2-acylhydrolase, EC 3.1.1.4
   H(+) + fatty acid anion + 1-acylglycerophosphocholine <=> H(+) + a 1,2-diacyl-sn-glycero-3-phosphocholine + H2O  (intracellular)
   Genes: CPS_1960

10. Phosphatidylserine 1-acylhydrolase, EC 3.1.1.32
   H2O + 3-sn-phosphatidyl-L-serine <=> 2-acyl-sn-glycero-3-phosphoserine + fatty acid anion  (intracellular)
   Genes: CPS_1960

11. Phosphatidylethanolamine 1-acylhydrolase, EC 3.1.1.32
   H2O + sn-glycero-3-phosphoethanolamine zwitterion <=> H(+) + fatty acid anion + 2-acyl-sn-glycero-3-phosphoethanolamine  (intracellular)
   Genes: CPS_1960 or MetaCyc_GI48_1960_MONOMER

12. 1-Acyl-sn-glycero-3-phosphoethanolamine aldehydohydrolase, EC 3.1.1.5
   H2O + 1-acyl-sn-glycero-3-phosphoethanolamine <=> H(+) + sn-glycero-3-phosphoethanolamine zwitterion + fatty acid anion  (intracellular)
   Genes: CPS_4384

13. L-2-Lysophosphatidylethanolamine aldehydohydrolase, EC 3.1.1.5
   H2O + 2-acyl-sn-glycero-3-phosphoethanolamine <=> sn-glycero-3-phosphoethanolamine zwitterion + fatty acid anion  (intracellular)
   Genes: CPS_4384

14. R02744, EC 3.1.1.5
   H2O + 2-acylglycerophosphocholine <=> H(+) + L-alpha-glycerophosphocholine + fatty acid anion  (intracellular)
   Genes: CPS_4384 or MetaCyc_GI48_4385_MONOMER

15. 1-Acyl-sn-glycero-3-phosphocholine acylhydrolase, EC 3.1.1.4, 3.1.1.5
   H2O + 1-acylglycerophosphocholine <=> L-alpha-glycerophosphocholine + fatty acid anion  (intracellular)
   Genes: CPS_4384

16. sn-Glycero-3-phosphocholine glycerophosphohydrolase, EC 3.1.4.2, 3.1.4.46
   H2O + L-alpha-glycerophosphocholine <=> H(+) + sn-glycerol 3-phosphate(2-) + choline  (intracellular)
   Genes: CPS_0915

17. sn-Glycerol-3-phosphate:NAD+ 2-oxidoreductase, EC 1.1.1.261, 1.1.1.8, 1.1.1.94
   H(+) + NADH(2-) + glycerone phosphate <=> sn-glycerol 3-phosphate(2-) + NAD(+)  (intracellular)
   Genes: CPS_4387

18. sn-Glycerol-3-phosphate:NADP+ 2-oxidoreductase, EC 1.1.1.261, 1.1.1.94
   H(+) + NADPH + glycerone phosphate <=> NADP(+) + sn-glycerol 3-phosphate(2-)  (intracellular)
   Genes: CPS_4387 or MetaCyc_GI48_4388_MONOMER

19. Phosphatidylglycerophosphate phosphohydrolase, EC 3.1.3.27
   H2O + 3-(3-sn-phosphatidyl)-sn-glycerol 1-phosphate <=> sn-glycerol 3-phosphate(2-) + phosphate  (intracellular)
   Genes: CPS_1534 or MetaCyc_GI48_1534_MONOMER

20. CDP-diacylglycerol:sn-glycerol-3-phosphate 3-phosphatidyltransferase, EC 2.7.8.5
   H(+) + CMP + 3-(3-sn-phosphatidyl)-sn-glycerol 1-phosphate <=> a CDP-diacylglycerol + sn-glycerol 3-phosphate(2-)  (intracellular)
   Genes: CPS_3269 or MetaCyc_GI48_3269_MONOMER

21. CTP:sn-glycerol-3-phosphate cytidylyltransferase, EC 2.7.7.39
   H(+) + diphosphate(3-) + CDP-glycerol(2-) <=> H(+) + CTP(3-) + sn-glycerol 3-phosphate(2-)  (intracellular)
   Genes: MetaCyc_GI48_4206_MONOMER

22. CTP:choline-phosphate cytidylyltransferase, EC 2.7.7.15
   H(+) + choline phosphate + CTP(3-) <=> H(+) + diphosphate(3-) + CDP-choline(1-)  (intracellular)
   Genes: CPS_4205

23. CTP:1,2-diacyl-sn-glycerol 3-phosphotransferase, EC 2.7.1.174
   H(+) + a 1,2-diacylglycerol-3-phosphate + CDP <=> 1,2-diacyl-sn-glycerol + CTP(3-)  (intracellular)
   Genes: CPS_2715

24. ATP:1,2-diacylglycerol 3-phosphotransferase, EC 2.7.1.107
   H(+) + a 1,2-diacylglycerol-3-phosphate + ADP <=> ATP + 1,2-diacyl-sn-glycerol  (intracellular)
   Genes: CPS_2715 or MetaCyc_GI48_2715_MONOMER

25. 1,2-diacyl-sn-glycerol 3-phosphate phosphohydrolase, EC 3.1.3.4, 3.1.3.81
   1,2-diacyl-sn-glycerol + phosphate <=> a 1,2-diacylglycerol-3-phosphate + H2O  (intracellular)
   Genes: CPS_2715

26. Phsophatidyl-L-serine carboxy-lyase, EC 4.1.1.65
   H(+) + 3-sn-phosphatidyl-L-serine <=> CO(2) + sn-glycero-3-phosphoethanolamine zwitterion  (intracellular)
   Genes: CPS_4381 or MetaCyc_GI48_4382_MONOMER

Genes: CPS_0926, MetaCyc_GI48_926_MONOMER, CPS_1016, CPS_4740, MetaCyc_GI48_4741_MONOMER, MetaCyc_GI48_1016_MONOMER, CPS_0133, CPS_2295, CPS_4339, MetaCyc_GI48_2295_MONOMER, MetaCyc_GI48_4340_MONOMER, MetaCyc_GI48_133_MONOMER, CPS_2715, MetaCyc_GI48_2715_MONOMER, CPS_4205, CPS_1960, MetaCyc_GI48_1960_MONOMER, CPS_0915, CPS_4387, MetaCyc_GI48_4388_MONOMER, CPS_1534, MetaCyc_GI48_1534_MONOMER, CPS_4384, CPS_1558, MetaCyc_GI48_1558_MONOMER, MetaCyc_GI48_4385_MONOMER, CPS_4381, MetaCyc_GI48_4382_MONOMER, CPS_3269, MetaCyc_GI48_3269_MONOMER, MetaCyc_GI48_4206_MONOMER